One subsystem of SRR9220446.asm1 (Gibbons-Lab/2021_microbiome_course_data), a genome-scale metabolic model of an organism or community that the file does not name: 5 reactions and 12 genes.
The model file names no subsystems; reactions are grouped by the subsystem or pathway that their identifiers have in BiGG, VMH, KEGG or MetaCyc, so a group may be only a fragment of its pathway.

- Cellobiose [extracellular space] + 2 H+ [cytosol] + Phosphoenolpyruvate [cytosol] → Cellobiose 6 phosphate C12H21O14P [cytosol] + Pyruvate [cytosol]. CELLBpts_2, encoded by k141_51_233 or (k141_51_232 and k141_51_233) or (k141_51_232 and k141_51_233 and k141_51_234).
- Diacetylchitobiose [extracellular space] + Phosphoenolpyruvate [cytosol] → Diacetylchitobiose-6-phosphate [cytosol] + Pyruvate [cytosol]. DACHpts, encoded by k141_51_233 and k141_51_234.
- Alpha D-glucose [extracellular space] + Phosphoenolpyruvate [cytosol] → Alpha-D-glucose 6 phosphate [cytosol] + Pyruvate [cytosol]. GLCADpts, encoded by k141_29_8 or k141_62_73 or (k141_113_143 and k141_51_349) or (k141_113_143 and k141_62_73).
- Phosphoenolpyruvate [cytosol] + D-Sorbitol [extracellular space] → Pyruvate [cytosol] + D-Sorbitol 6-phosphate [cytosol]. D-sorbitol transport via PEP:Pyr PTS, encoded by k141_113_142 or (k141_111_467 and k141_111_468) or (k141_111_467 and k141_111_468 and k141_111_469). MetaNetX MNXR104290.
- Phosphoenolpyruvate [cytosol] + Tagatose [extracellular space] → Pyruvate [cytosol] + D-Tagatose 6-phosphate [cytosol]. TGTpts, encoded by k141_64_197.

Subsystem: PEP-dependent transporter